SRR9220104.asm1 (Gibbons-Lab/2021_microbiome_course_data): Alternate Carbon, Levulinate Metabolism
Organism: an organism or community that the file does not name
7 reactions and 2 genes.
The model file names no subsystems; reactions are grouped by the subsystem or pathway that their identifiers have in BiGG, VMH, KEGG or MetaCyc, so a group may be only a fragment of its pathway.

reaction | equation | compartment | EC | gene rule | PMID
Levulinate CoA ligase | 4 Oxopentanoate + ATP + CoA → 4 Oxopentanoyl CoA + AMP + Diphosphate | cytosol | - | k141_31_6 | -
4 Oxopentanoyl CoA 4 dehydrogenase (NAD) | 4 Oxopentanoyl CoA + H+ + NADH → 4 Hydroxypentanoyl CoA + NAD+ | cytosol | - | k141_442_454 | -
4 Hydroxypentanoyl CoA kinase | 4 Hydroxypentanoyl CoA + ATP → 4 Phosphooxypentanoyl CoA + ADP + H+ | cytosol | - | - | -
4 (Phosphooxy pentanoyl CoA mutase | 4 Phosphooxypentanoyl CoA → 3 Pentenoyl CoA + Phosphate | cytosol | - | - | -
4 (Phosphooxy pentanoyl CoA mutase | 3 Pentenoyl CoA ⇌ 2 Pentenoyl CoA | cytosol | - | - | -
4 (Phosphooxy pentanoyl CoA mutase | 2 Pentenoyl CoA + H2O → 3-Hydroxypentoyl-CoA | cytosol | - | - | -
4 Oxopentanoyl CoA 4 dehydrogenase (NADP) | 4 Oxopentanoyl CoA + H+ + NADPH → 4 Hydroxypentanoyl CoA + NADP+ | cytosol | - | k141_442_454 | -